AGORA2 Acinetobacter baumannii AB 1649 8: Drug metabolism
Organism: Acinetobacter baumannii AB 1649 8
6 reactions and 2 genes.

1. Chloramphenicol Microbiota nitroreduction (CAP_NR)
   Chloramphenicol + H+ + NADPH <-> H2O + NADP+ + Nitrosochloramphenicol  (cytosol)
   Genes: 1221249.3.2712.peg or 1221249.3.2885.peg

2. Cytochrome Cbb3 oxidase (Ubiquinol), periplasmatic (CCOuqpp)
   4 H+ [cytosol] + 0.5 O2 [cytosol] + Ubiquinol-8 [cytosol] -> H2O [cytosol] + 4 H+ [periplasm] + Ubiquinone-8 [cytosol]

3. Clonazepam Microbiota nitroreduction (CZP_NR)
   Clonazepam + 3 H+ + 3 NADPH <-> 7-Aminoclonazepam + 2 H2O + 3 NADP+  (cytosol)
   Genes: 1221249.3.2712.peg or 1221249.3.2885.peg

4. H+/K+ Gastric/Non-Gastric P-ATPase And ABC ATPase, periplasmatic (HKtpp), EC 3.6.3.10, 3.6.3.12
   ATP [cytosol] + H2O [cytosol] + potassium [periplasm] -> ADP [cytosol] + H+ [periplasm] + potassium [cytosol] + phosphate [cytosol]

5. Nitrazepam Microbiota nitroreduction (NZP_NR)
   3 H+ + 3 NADPH + Nitrazepam, Benzalin, Neozepam <-> 7-Amino Nitrozepam + 2 H2O + 3 NADP+  (cytosol)
   Genes: 1221249.3.2712.peg or 1221249.3.2885.peg

6. NAD(P) transhydrogenase, periplasmatic (THD2pp), EC 1.6.1.1
   2 H+ [periplasm] + NADH [cytosol] + NADP+ [cytosol] -> 2 H+ [cytosol] + NAD+ [cytosol] + NADPH [cytosol]

Genes: 1221249.3.2712.peg, 1221249.3.2885.peg